One subsystem of Path2Models BMID000000141529, a genome-scale metabolic model of Desulfovibrio vulgaris (strain Hildenborough / ATCC 29579 / NCIMB 8303): 24 reactions and 19 genes.
The model assigns no subsystems; reactions are grouped by the KEGG pathway of their KEGG reaction, so a group may be only a fragment of its pathway. Arrows are two-way because the pipeline did not curate directions.

reaction | equation | compartment | EC | gene rule | PMID
ATP:L-aspartate 4-phosphotransferase | ATP + L-aspartate(1-) <-> 4-phosphonato-L-aspartic acid(2-) + ADP | intracellular | 2.7.2.4 | DVU1913 | -
L-Aspartate-4-semialdehyde:NADP+ oxidoreductase (phosphorylating) | H(+) + 4-phosphonato-L-aspartic acid(2-) + NADPH <-> L-aspartate 4-semialdehyde + NADP(+) + phosphate | intracellular | 1.2.1.11 | DVU3048 | -
L-Homoserine:NAD+ oxidoreductase | H(+) + NADH(2-) + L-aspartate 4-semialdehyde <-> L-homoserine zwitterion + NAD(+) | intracellular | 1.1.1.3 | DVU0890 | -
L-homoserine:NADP+ oxidoreductase | H(+) + L-aspartate 4-semialdehyde + NADPH <-> L-homoserine zwitterion + NADP(+) | intracellular | 1.1.1.3 | DVU0890 | -
3-Mercaptolactate:NAD+ oxidoreductase | H(+) + NADH(2-) + 3-mercaptopyruvate <-> NAD(+) + 3-Mercaptolactate | intracellular | 1.1.1.27 | DVU0600 | -
5-Methylthio-5-deoxy-D-ribose-1-phosphate ketol-isomerase | S-methyl-5-thio-alpha-D-ribose 1-phosphate(2-) <-> S-methyl-5-thio-D-ribulose 1-phosphate(2-) | intracellular | 5.3.1.23 | DVU0084 | -
L-cystathionine L-homocysteine-lyase (deaminating; pyruvate-forming) | H2O + L-cystathionine dizwitterion <-> homocysteine zwitterion + NH4(+) + pyruvate | intracellular | 4.4.1.8 | DVU0171 | -
5-Methyltetrahydrofolate:L-homocysteine S-methyltransferase | L-methionine zwitterion + (6S)-5,6,7,8-tetrahydrofolate <-> homocysteine zwitterion + 5-methyltetrahydrofolate(2-) | intracellular | 2.1.1.13, 2.1.1.14 | DVU1585 or DVU3371 | -
5-Methyltetrahydropteroyltri-L-glutamate:L-homocysteine S-methyltransferase | homocysteine zwitterion + 5-methyltetrahydropteroyltri-L-glutamate(4-) <-> tetrahydropteroyltri-L-glutamate(4-) + L-methionine zwitterion | intracellular | 2.1.1.14 | DVU3371 or DVU1585 | -
ATP:L-methionine S-adenosyltransferase | H2O + ATP + L-methionine zwitterion <-> diphosphate(3-) + S-adenosyl-L-methionine + phosphate | intracellular | 2.5.1.6 | DVU2449 | -
S-Adenosyl-L-methionine:DNA (cytosine-5-)-methyltransferase | H(+) + a DNA 5-methylcytosine + S-adenosyl-L-homocysteine <-> DNA-Cytosines + S-adenosyl-L-methionine | intracellular | 2.1.1.37 | DVU1515 or DVU1746 or DVU2842 | -
S-Adenosyl-L-methionine:L-homocysteine S-methyltransferase | H(+) + S-adenosyl-L-homocysteine + L-methionine zwitterion <-> homocysteine zwitterion + S-adenosyl-L-methionine | intracellular | 2.1.1.-, 2.1.1.10 | DVU1585 or DVU3371 | -
S-Adenosyl-L-homocysteine hydrolase | S-adenosyl-L-homocysteine + H2O <-> homocysteine zwitterion + adenosine | intracellular | 3.3.1.1 | DVU0607 | -
Trimethylaminoacetate:L-homosysteine S-methyltransferase | homocysteine zwitterion + betaine <-> N,N-dimethylglycine zwitterion + L-methionine zwitterion | intracellular | 2.1.1.5 | DVU1585 or DVU3371 | -
L-Cystine L-Cysteine-lyase (deaminating) | H2O + L-cystine zwitterion <-> NH4(+) + pyruvate + 3-disulfanyl-L-alanine zwitterion | intracellular | 4.4.1.1, 4.4.1.8 | DVU0171 | -
D-cysteine sulfide-lyase (deaminating; pyruvate-forming) | H2O + D-cysteine zwitterion <-> H(+) + NH4(+) + pyruvate + hydrogen sulfide | intracellular | 4.4.1.15 | DVU2646 | -
O3-acetyl-L-serine:hydrogen-sulfide 2-amino-2-carboxyethyltransferase | acetate + L-cysteine zwitterion <-> O-acetyl-L-serine zwitterion + hydrogen sulfide | intracellular | 2.5.1.47, 2.5.1.49, 2.5.1.65, 4.2.99.8 | DVU0663 | -
acetyl-CoA:L-serine O-acetyltransferase | CoA + O-acetyl-L-serine zwitterion <-> acetyl-CoA(4-) + L-serine | intracellular | 2.3.1.30 | DVU0662 | -
L-Serine hydro-lyase | 2-aminoacrylic acid + H2O <-> L-serine | intracellular | 4.3.1.17 | DVU2147 | -
L-Cysteine hydrogen-sulfide-lyase (deaminating; pyruvate-forming) | H2O + L-cysteine zwitterion <-> H(+) + NH4(+) + pyruvate + hydrogen sulfide | intracellular | 4.1.99.1, 4.4.1.1, 4.4.1.8 | DVU0171 | -
L-cysteate:2-oxoglutarate aminotransferase | 2-oxoglutarate + L-cysteate(1-) <-> 3-sulfonatopyruvate(2-) + L-glutamate | intracellular | 2.6.1.1 | DVU0841 or DVU3223 | -
3-sulfino-L-alanine:2-oxoglutarate aminotransferase | 2-oxoglutarate + 3-sulfino-L-alanine <-> 3-sulfinyl-pyruvate + L-glutamate | intracellular | 2.6.1.-, 2.6.1.1 | DVU0841 or DVU3223 | -
L-Cysteine:2-oxoglutarate aminotransferase | 2-oxoglutarate + L-cysteine zwitterion <-> 3-mercaptopyruvate + L-glutamate | intracellular | 2.6.1.1, 2.6.1.3 | DVU0841 or DVU3223 | -
L-cysteine:2-oxoglutarate aminotransferase | 2-oxoglutarate + L-cysteine zwitterion <-> 3-mercaptopyruvate + glutamate(1-) | intracellular | 2.6.1.1 | DVU0841 or DVU3223 | -

Subsystem: Cysteine and methionine metabolism